A KEGG organism pathway
Organism: Apaloderma vittatum (bar-tailed trogon) (Eukaryotes > Animals > Birds > other Telluraves)
The steps and any description are KEGG's general ones. This genome's genes are matched to them by orthology.
Only part of this genome's gene assignments is listed here.

[Reaction sequence 1]
(1) beta-D-Glucose 6-phosphate <=> D-Glucono-1,5-lactone 6-phosphate. beta-D-Glucose 6-phosphate + NADP+ <=> D-Glucono-1,5-lactone 6-phosphate + NADPH + H+ (R02736, EC 1.1.1.363, 1.1.1.49). Catalysed by hexose-6-phosphate dehydrogenase: 104273490.
(2) D-Glucono-1,5-lactone 6-phosphate <=> 6-Phospho-D-gluconate. D-Glucono-1,5-lactone 6-phosphate + H2O <=> 6-Phospho-D-gluconate (R02035, EC 3.1.1.31). Catalysed by hexose-6-phosphate dehydrogenase: 104273490.
(3) 6-Phospho-D-gluconate <=> D-Ribulose 5-phosphate. 6-Phospho-D-gluconate + NADP+ <=> D-Ribulose 5-phosphate + CO2 + NADPH + H+ (R01528, EC 1.1.1.44). Catalysed by 6-phosphogluconate dehydrogenase: PGD (104270392). Alternatively: 6-Phospho-D-gluconate + NAD+ <=> D-Ribulose 5-phosphate + CO2 + NADH + H+ (R10221, EC 1.1.1.343). Catalysed by 6-phosphogluconate dehydrogenase: PGD.
(4) D-Ribulose 5-phosphate <=> D-Xylulose 5-phosphate (R01529, EC 5.1.3.1). Catalysed by ribulose-phosphate 3-epimerase: RPE (104269089).
(5) From the product of step 3: D-Ribulose 5-phosphate <=> D-Ribose 5-phosphate. D-Ribose 5-phosphate <=> D-Ribulose 5-phosphate (R01056, EC 5.3.1.6). Catalysed by ribose 5-phosphate isomerase A: RPIA (104271277).
(6) D-Ribose 5-phosphate + D-Xylulose 5-phosphate <=> Sedoheptulose 7-phosphate + D-Glyceraldehyde 3-phosphate. Sedoheptulose 7-phosphate + D-Glyceraldehyde 3-phosphate <=> D-Ribose 5-phosphate + D-Xylulose 5-phosphate (R01641, EC 2.2.1.1). Catalysed by transketolase: 104267959.
(7) Sedoheptulose 7-phosphate + D-Glyceraldehyde 3-phosphate <=> D-Erythrose 4-phosphate + D-Fructose 6-phosphate (R08575, EC 2.2.1.2). Catalysed by transaldolase: TALDO1 (104268570).
(8) D-Erythrose 4-phosphate + D-Xylulose 5-phosphate <=> D-Fructose 6-phosphate + D-Glyceraldehyde 3-phosphate. D-Fructose 6-phosphate + D-Glyceraldehyde 3-phosphate <=> D-Erythrose 4-phosphate + D-Xylulose 5-phosphate (R01067, EC 2.2.1.1). Catalysed by transketolase: 104267959.
(9) D-Fructose 6-phosphate <=> alpha-D-Glucose 6-phosphate. alpha-D-Glucose 6-phosphate <=> D-Fructose 6-phosphate (R13199, EC 5.3.1.9). Catalysed by glucose-6-phosphate isomerase: GPI (104268479).
(10) alpha-D-Glucose 6-phosphate <=> beta-D-Glucose 6-phosphate (R02739, EC 5.3.1.9). Catalysed by glucose-6-phosphate isomerase: GPI.

[Reaction sequence 2 (genes listed for only part of it)]
(1) CO2 + D-Ribulose 1,5-bisphosphate <=> 3-Phospho-D-glycerate. Reaction R00024.
(2) 3-Phospho-D-glycerate <=> 3-Phospho-D-glyceroyl phosphate. ATP + 3-Phospho-D-glycerate <=> ADP + 3-Phospho-D-glyceroyl phosphate (R01512, EC 2.7.2.3). Catalysed by phosphoglycerate kinase: PGK1 (104278252).
(3) 3-Phospho-D-glyceroyl phosphate <=> D-Glyceraldehyde 3-phosphate. D-Glyceraldehyde 3-phosphate + Orthophosphate + NAD+ <=> 3-Phospho-D-glyceroyl phosphate + NADH + H+ (R01061, EC 1.2.1.12). Catalysed by glyceraldehyde 3-phosphate dehydrogenase (phosphorylating): GAPDH (104272942).
(4) D-Glyceraldehyde 3-phosphate <=> Glycerone phosphate (R01015, EC 5.3.1.1). Catalysed by triosephosphate isomerase (TIM): TPI1 (104274553).
(5) D-Glyceraldehyde 3-phosphate + Glycerone phosphate <=> D-Fructose 1,6-bisphosphate. D-Fructose 1,6-bisphosphate <=> Glycerone phosphate + D-Glyceraldehyde 3-phosphate (R01068, EC 4.1.2.13). Catalysed by fructose-bisphosphate aldolase, class I: ALDOB (104281238).
(6) D-Fructose 1,6-bisphosphate <=> D-Fructose 6-phosphate. D-Fructose 1,6-bisphosphate + H2O <=> D-Fructose 6-phosphate + Orthophosphate (R00762, EC 3.1.3.11). Catalysed by fructose-1,6-bisphosphatase I: 104268828, 104274597.
(7) D-Fructose 6-phosphate + D-Glyceraldehyde 3-phosphate <=> D-Erythrose 4-phosphate + D-Xylulose 5-phosphate. Reaction R01067 (104267959), as in step 8 of reaction sequence 1.
(8) D-Erythrose 4-phosphate + Glycerone phosphate <=> Sedoheptulose 1,7-bisphosphate. Sedoheptulose 1,7-bisphosphate <=> Glycerone phosphate + D-Erythrose 4-phosphate (R01829, EC 4.1.2.13). Catalysed by fructose-bisphosphate aldolase, class I: ALDOB.
(9) From the product of step 7: D-Erythrose 4-phosphate + D-Fructose 6-phosphate <=> Sedoheptulose 7-phosphate + D-Glyceraldehyde 3-phosphate. Reaction R08575 (TALDO1), as in step 7 of reaction sequence 1.
(10) From the product of step 8: Sedoheptulose 1,7-bisphosphate <=> Sedoheptulose 7-phosphate. Reaction R01845.
(11) Sedoheptulose 7-phosphate + D-Glyceraldehyde 3-phosphate <=> D-Ribose 5-phosphate + D-Xylulose 5-phosphate. Reaction R01641 (104267959), as in step 6 of reaction sequence 1.
(12) D-Ribose 5-phosphate <=> D-Ribulose 5-phosphate. Reaction R01056 (RPIA), as in step 5 of reaction sequence 1.
(13) From the product of step 11: D-Xylulose 5-phosphate <=> D-Ribulose 5-phosphate. Reaction R01529 (RPE), as in step 4 of reaction sequence 1.
(14) D-Ribulose 5-phosphate <=> D-Ribulose 1,5-bisphosphate. Reaction R01523.

[Further reactions]
Acetyl-CoA <=> Malonyl-CoA. ATP + Acetyl-CoA + HCO3- <=> ADP + Orthophosphate + Malonyl-CoA (R00742, EC 6.4.1.2). Catalysed by acetyl-CoA carboxylase / biotin carboxylase 2: ACACB (104279589); acetyl-CoA carboxylase / biotin carboxylase 1: ACACA (104277382).
3-Hydroxypropionyl-CoA <=> Propenoyl-CoA. 3-Hydroxypropionyl-CoA <=> Propenoyl-CoA + H2O (R03045, EC 4.2.1.17). Catalysed by enoyl-CoA hydratase / 3-hydroxyacyl-CoA dehydrogenase / 3,2-trans-enoyl-CoA isomerase: EHHADH (104269201); enoyl-CoA hydratase / long-chain 3-hydroxyacyl-CoA dehydrogenase: HADHA (104280150).
Propanoyl-CoA <=> (S)-Methylmalonyl-CoA. ATP + Propanoyl-CoA + HCO3- <=> ADP + Orthophosphate + (S)-Methylmalonyl-CoA (R01859, EC 6.4.1.3). Catalysed by propionyl-CoA carboxylase alpha subunit: 104281293; propionyl-CoA carboxylase beta subunit: PCCB (104267755).
(S)-Methylmalonyl-CoA <=> (R)-Methylmalonyl-CoA. (R)-Methylmalonyl-CoA <=> (S)-Methylmalonyl-CoA (R02765, EC 5.1.99.1). Catalysed by methylmalonyl-CoA/ethylmalonyl-CoA epimerase: MCEE (104269347).
(R)-Methylmalonyl-CoA <=> Succinyl-CoA (R00833, EC 5.4.99.2). Catalysed by methylmalonyl-CoA mutase: MMUT (104276179).
Succinate <=> Fumarate. Quinone + Succinate <=> Hydroquinone + Fumarate (R02164, EC 1.3.5.1). Catalysed by succinate dehydrogenase (ubiquinone) flavoprotein subunit: SDHA (104267889); succinate dehydrogenase (ubiquinone) iron-sulfur subunit: SDHB (104277292); succinate dehydrogenase (ubiquinone) cytochrome b560 subunit: SDHC (104278361); succinate dehydrogenase (ubiquinone) membrane anchor subunit: SDHD (104267315).
Fumarate <=> (S)-Malate. (S)-Malate <=> Fumarate + H2O (R01082, EC 4.2.1.2). Catalysed by fumarate hydratase, class II: FH (104275188).
Crotonoyl-CoA <=> (S)-3-Hydroxybutanoyl-CoA. (S)-3-Hydroxybutanoyl-CoA <=> Crotonoyl-CoA + H2O (R03026, EC 4.2.1.17). Catalysed by enoyl-CoA hydratase / 3-hydroxyacyl-CoA dehydrogenase / 3,2-trans-enoyl-CoA isomerase: EHHADH; enoyl-CoA hydratase / long-chain 3-hydroxyacyl-CoA dehydrogenase: HADHA.
(S)-3-Hydroxybutanoyl-CoA <=> Acetoacetyl-CoA. (S)-3-Hydroxybutanoyl-CoA + NAD+ <=> Acetoacetyl-CoA + NADH + H+ (R01975, EC 1.1.1.35). Catalysed by 3-hydroxyacyl-CoA dehydrogenase: HADH (104277833); enoyl-CoA hydratase / 3-hydroxyacyl-CoA dehydrogenase / 3,2-trans-enoyl-CoA isomerase: EHHADH.
Acetoacetyl-CoA <=> Acetyl-CoA. 2 Acetyl-CoA <=> CoA + Acetoacetyl-CoA (R00238, EC 2.3.1.9). Catalysed by acetyl-CoA C-acetyltransferase: ACAT2 (104267966), ACAT1 (104276641).
Oxaloacetate <=> (S)-Malate. (S)-Malate + NAD+ <=> Oxaloacetate + NADH + H+ (R00342, EC 1.1.1.37). Catalysed by malate dehydrogenase: MDH1 (104277201); malate dehydrogenase: MDH2 (104271961).
2-Oxoglutarate <=> Isocitrate. Isocitrate + NADP+ <=> 2-Oxoglutarate + CO2 + NADPH + H+ (R00267, EC 1.1.1.42). Catalysed by isocitrate dehydrogenase: IDH1 (104276398).
Isocitrate <=> cis-Aconitate. Isocitrate <=> cis-Aconitate + H2O (R01900, EC 4.2.1.3). Catalysed by aconitate hydratase: ACO1 (104277405).
cis-Aconitate <=> Citrate. Citrate <=> cis-Aconitate + H2O (R01325, EC 4.2.1.3). Catalysed by aconitate hydratase: ACO1.
Citrate <=> Acetyl-CoA. ATP + Citrate + CoA <=> ADP + Orthophosphate + Acetyl-CoA + Oxaloacetate (R00352, EC 2.3.3.8). Catalysed by ATP citrate (pro-S)-lyase: ACLY (104271932).
(2S)-Ethylmalonyl-CoA <=> (2R)-Ethylmalonyl-CoA (R09979, EC 5.1.99.1). Catalysed by methylmalonyl-CoA/ethylmalonyl-CoA epimerase: MCEE.
Isocitrate <=> Oxalosuccinate. Isocitrate + NADP+ <=> Oxalosuccinate + NADPH + H+ (R01899, EC 1.1.1.42). Catalysed by isocitrate dehydrogenase: IDH1.
Oxalosuccinate <=> 2-Oxoglutarate. Oxalosuccinate <=> 2-Oxoglutarate + CO2 (R00268, EC 1.1.1.42). Catalysed by isocitrate dehydrogenase: IDH1.
2-Oxoglutarate <=> L-Glutamate. L-Glutamate + NADP+ + H2O <=> 2-Oxoglutarate + Ammonia + NADPH + H+ (R00248, EC 1.4.1.3). Catalysed by glutamate dehydrogenase (NAD(P)+): 104268108, 104273254.
L-2-Aminoadipate <=> 2-Oxoadipate. L-2-Aminoadipate + 2-Oxoglutarate <=> 2-Oxoadipate + L-Glutamate (R01939, EC 2.6.1.39). Catalysed by kynurenine/2-aminoadipate aminotransferase: AADAT (104269996).
Glycine <=> L-Serine. 5,10-Methylenetetrahydrofolate + Glycine + H2O <=> Tetrahydrofolate + L-Serine (R00945, EC 2.1.2.1). Catalysed by glycine hydroxymethyltransferase: SHMT1 (104280197).
L-Serine <=> Hydroxypyruvate. L-Serine + Glyoxylate <=> Hydroxypyruvate + Glycine (R00588, EC 2.6.1.45). Catalysed by alanine-glyoxylate transaminase / serine-glyoxylate transaminase / serine-pyruvate transaminase: AGXT (104269946).
Hydroxypyruvate <=> D-Glycerate. D-Glycerate + NAD+ <=> Hydroxypyruvate + NADH + H+ (R01388, EC 1.1.1.81). Catalysed by glyoxylate/hydroxypyruvate reductase: GRHPR (104279526).
D-Glycerate <=> 2-Phospho-D-glycerate. D-Glycerate + ATP <=> 2-Phospho-D-glycerate + ADP (R08572, EC 2.7.1.165). Catalysed by glycerate 2-kinase: GLYCTK (104278399).
2-Phospho-D-glycerate <=> Phosphoenolpyruvate. 2-Phospho-D-glycerate <=> Phosphoenolpyruvate + H2O (R00658, EC 4.2.1.11). Catalysed by enolase 1/2/3: ENO1 (104268664), 104271867.
5-Carboxy-2-pentenoyl-CoA <=> (3S)-3-Hydroxyadipyl-CoA. 5-Carboxy-2-pentenoyl-CoA + H2O <=> (3S)-3-Hydroxyadipyl-CoA (R06942, EC 4.2.1.17). Catalysed by enoyl-CoA hydratase / 3-hydroxyacyl-CoA dehydrogenase / 3,2-trans-enoyl-CoA isomerase: EHHADH; enoyl-CoA hydratase / long-chain 3-hydroxyacyl-CoA dehydrogenase: HADHA.
(3S)-3-Hydroxyadipyl-CoA <=> 3-Oxoadipyl-CoA. (3S)-3-Hydroxyadipyl-CoA + NAD+ <=> 3-Oxoadipyl-CoA + NADH + H+ (R06941, EC 1.1.1.35). Catalysed by 3-hydroxyacyl-CoA dehydrogenase: HADH; enoyl-CoA hydratase / 3-hydroxyacyl-CoA dehydrogenase / 3,2-trans-enoyl-CoA isomerase: EHHADH.
Oxaloacetate <=> L-Aspartate. L-Aspartate + 2-Oxoglutarate <=> Oxaloacetate + L-Glutamate (R00355, EC 2.6.1.1). Catalysed by aspartate aminotransferase, cytoplasmic: GOT1 (104279593); aspartate aminotransferase, mitochondrial: GOT2 (104276385).
Pyruvate <=> L-Alanine. L-Alanine + 2-Oxoglutarate <=> Pyruvate + L-Glutamate (R00258, EC 2.6.1.2). Catalysed by alanine transaminase: GPT2 (104268151).
Acetate <=> Acetyl-CoA. ATP + Acetate + CoA <=> AMP + Diphosphate + Acetyl-CoA (R00235, EC 6.2.1.1). Catalysed by acetyl-CoA synthetase: ACSS1 (104275054), 104275331, ACSS2 (104279197).
Formate + Tetrahydrofolate <=> 10-Formyltetrahydrofolate. Tetrahydrofolate + Formate + ATP <=> ADP + Orthophosphate + 10-Formyltetrahydrofolate (R00943, EC 6.3.4.3). Catalysed by methylenetetrahydrofolate dehydrogenase (NADP+) / methenyltetrahydrofolate cyclohydrolase / formyltetrahydrofolate synthetase: MTHFD1 (104267930).
10-Formyltetrahydrofolate <=> 5,10-Methenyltetrahydrofolate. 5,10-Methenyltetrahydrofolate + H2O <=> 10-Formyltetrahydrofolate + H+ (R01655, EC 3.5.4.9). Catalysed by methylenetetrahydrofolate dehydrogenase (NADP+) / methenyltetrahydrofolate cyclohydrolase / formyltetrahydrofolate synthetase: MTHFD1.
5,10-Methenyltetrahydrofolate <=> 5,10-Methylenetetrahydrofolate. 5,10-Methylenetetrahydrofolate + NADP+ <=> 5,10-Methenyltetrahydrofolate + NADPH (R01220, EC 1.5.1.5). Catalysed by methylenetetrahydrofolate dehydrogenase (NADP+) / methenyltetrahydrofolate cyclohydrolase / formyltetrahydrofolate synthetase: MTHFD1.
(2R)-3-Sulfolactate <=> 3-Sulfopyruvate. (2R)-3-Sulfolactate + NAD+ <=> 3-Sulfopyruvate + NADH + H+ (R07136, EC 1.1.1.37). Catalysed by malate dehydrogenase: MDH1; malate dehydrogenase: MDH2.
3-Oxopropanoate <=> Acetyl-CoA. 3-Oxopropanoate + CoA + NAD+ <=> Acetyl-CoA + CO2 + NADH + H+ (R00705, EC 1.2.1.18, 1.2.1.27). Catalysed by malonate-semialdehyde dehydrogenase (acetylating) / methylmalonate-semialdehyde dehydrogenase: ALDH6A1 (104269264).
3-Oxopropanoate <=> Acetyl-CoA. 3-Oxopropanoate + CoA + NADP+ <=> Acetyl-CoA + CO2 + NADPH + H+ (R00706, EC 1.2.1.18). Catalysed by malonate-semialdehyde dehydrogenase (acetylating) / methylmalonate-semialdehyde dehydrogenase: ALDH6A1.
D-Fructose 6-phosphate <=> D-Fructose 1,6-bisphosphate. ATP + D-Fructose 6-phosphate <=> ADP + D-Fructose 1,6-bisphosphate (R00756, EC 2.7.1.11). Catalysed by 6-phosphofructokinase 1: PFKP (104272998), PFKL (104279576).
(S)-Malate <=> Pyruvate + CO2. (S)-Malate + NADP+ <=> Pyruvate + CO2 + NADPH + H+ (R00216, EC 1.1.1.40). Catalysed by malate dehydrogenase (oxaloacetate-decarboxylating)(NADP+): 104270527, ME1 (104276219).
Sulfate <=> Adenylyl sulfate. ATP + Sulfate <=> Diphosphate + Adenylyl sulfate (R00529, EC 2.7.7.4). Catalysed by 3'-phosphoadenosine 5'-phosphosulfate synthase: PAPSS1 (104280128), PAPSS2 (104280182).
Adenylyl sulfate <=> 3'-Phosphoadenylyl sulfate. ATP + Adenylyl sulfate <=> ADP + 3'-Phosphoadenylyl sulfate (R00509, EC 2.7.1.25). Catalysed by 3'-phosphoadenosine 5'-phosphosulfate synthase: PAPSS1, PAPSS2.
Acetaldehyde <=> Acetate. Acetaldehyde + NAD+ + H2O <=> Acetate + NADH + H+ (R00710, EC 1.2.1.3). Catalysed by aldehyde dehydrogenase (NAD+): ALDH2 (104268031), ALDH3A2 (104270959); aldehyde dehydrogenase family 9 member A1: ALDH9A1 (104270405); aldehyde dehydrogenase family 7 member A1: ALDH7A1 (104268179).
Acetaldehyde <=> Acetate. Acetaldehyde + NADP+ + H2O <=> Acetate + NADPH + H+ (R00711, EC 1.2.1.5). Catalysed by aldehyde dehydrogenase (NAD(P)+): 104272340.
Ethylene oxide <=> Ethylene glycol. Ethylene oxide + H2O <=> Ethylene glycol (R05842, EC 3.3.2.10). Catalysed by soluble epoxide hydrolase / lipid-phosphate phosphatase: EPHX2 (104277743).
Glycolate <=> Glyoxylate. Glycolate + NADP+ <=> Glyoxylate + NADPH + H+ (R00465, EC 1.1.1.79). Catalysed by glyoxylate/hydroxypyruvate reductase: GRHPR.
Glycolate <=> Glyoxylate. Glycolate + Oxygen <=> Glyoxylate + Hydrogen peroxide (R00475, EC 1.1.3.15). Catalysed by (S)-2-hydroxy-acid oxidase: HAO2 (104268361), HAO1 (104275744).
Succinate <=> Succinyl-CoA. ITP + Succinate + CoA <=> IDP + Orthophosphate + Succinyl-CoA (R00727, EC 6.2.1.4). Catalysed by succinyl-CoA synthetase alpha subunit: SUCLG1 (104273527); succinyl-CoA synthetase beta subunit: SUCLG2 (104270768), SUCLA2 (104274315).
Fumarate + Acetoacetate <=> 4-Fumarylacetoacetate. Acetoacetate + Fumarate <=> 4-Fumarylacetoacetate + H2O (R01364, EC 3.7.1.2). Catalysed by fumarylacetoacetase: FAH (104272047).
Pyruvate <=> Phosphoenolpyruvate. ATP + Pyruvate <=> ADP + Phosphoenolpyruvate (R00200, EC 2.7.1.40). Catalysed by pyruvate kinase: PKM (104281379).
Pyruvate <=> Acetyl-CoA. Pyruvate + CoA + NAD+ <=> Acetyl-CoA + CO2 + NADH + H+ (R00209, EC 1.2.1.104). Catalysed by pyruvate dehydrogenase E1 component subunit alpha: PDHA1 (104272332); pyruvate dehydrogenase E1 component subunit beta: PDHB (104268631); dihydrolipoyl dehydrogenase: DLD (104280909); pyruvate dehydrogenase E2 component (dihydrolipoyllysine-residue acetyltransferase): DLAT (104267750).
Succinate semialdehyde <=> Succinate. Succinate semialdehyde + NAD+ + H2O <=> Succinate + NADH + H+ (R00713, EC 1.2.1.24). Catalysed by succinate-semialdehyde dehydrogenase: ALDH5A1 (104268466).
Oxaloacetate <=> Phosphoenolpyruvate. GTP + Oxaloacetate <=> GDP + Phosphoenolpyruvate + CO2 (R00431, EC 4.1.1.32). Catalysed by phosphoenolpyruvate carboxykinase (GTP): PCK1 (104272148).
Oxaloacetate <=> Phosphoenolpyruvate. ITP + Oxaloacetate <=> IDP + Phosphoenolpyruvate + CO2 (R00726, EC 4.1.1.32). Catalysed by phosphoenolpyruvate carboxykinase (GTP): PCK1.
L-Glutamate <=> 2-Oxoglutarate. L-Glutamate + NAD+ + H2O <=> 2-Oxoglutarate + Ammonia + NADH + H+ (R00243, EC 1.4.1.3). Catalysed by glutamate dehydrogenase (NAD(P)+): 104268108, 104273254.
2-Oxoglutarate <=> Succinyl-CoA. 2-Oxoglutarate + CoA + NAD+ <=> Succinyl-CoA + CO2 + NADH + H+ (R08549, EC 1.2.1.105). Catalysed by 2-oxoglutarate dehydrogenase E1 component: OGDHL (104277807); dihydrolipoyl dehydrogenase: DLD; 2-oxoglutarate dehydrogenase E2 component (dihydrolipoamide succinyltransferase): DLST (104274433).
L-Glutamate <=> 4-Aminobutanoate. L-Glutamate <=> 4-Aminobutanoate + CO2 (R00261, EC 4.1.1.15). Catalysed by glutamate decarboxylase: GAD2 (104277346), GAD1 (104280572).
4-Aminobutanoate <=> Succinate semialdehyde. 4-Aminobutanoate + 2-Oxoglutarate <=> Succinate semialdehyde + L-Glutamate (R01648, EC 2.6.1.19). Catalysed by 4-aminobutyrate aminotransferase / (S)-3-amino-2-methylpropionate transaminase: ABAT (104268463).
L-Glutamate <=> L-Glutamyl-tRNA(Glu). tRNA(Glu) + L-Glutamate + ATP <=> L-Glutamyl-tRNA(Glu) + Diphosphate + AMP (R05578, EC 6.1.1.17). Catalysed by glutamyl-tRNA synthetase: EARS2 (104277726); bifunctional glutamyl/prolyl-tRNA synthetase: 104267485.
5-Aminolevulinate <=> Porphobilinogen. 2 5-Aminolevulinate <=> Porphobilinogen + 2 H2O (R00036, EC 4.2.1.24). Catalysed by porphobilinogen synthase: ALAD (104270036).
Porphobilinogen <=> Hydroxymethylbilane. 4 Porphobilinogen + H2O <=> Hydroxymethylbilane + 4 Ammonia (R00084, EC 2.5.1.61). Catalysed by hydroxymethylbilane synthase: HMBS (104280891).
Hydroxymethylbilane <=> Uroporphyrinogen III. Hydroxymethylbilane <=> Uroporphyrinogen III + H2O (R03165, EC 4.2.1.75). Catalysed by uroporphyrinogen-III synthase: UROS (104271566).
Isocitrate <=> 2-Oxoglutarate. Isocitrate + NAD+ <=> 2-Oxoglutarate + CO2 + NADH + H+ (R00709, EC 1.1.1.41). Catalysed by isocitrate dehydrogenase (NAD+): IDH3A (104267148).
D-Ribose 5-phosphate <=> 5-Phospho-alpha-D-ribose 1-diphosphate. ATP + D-Ribose 5-phosphate <=> AMP + 5-Phospho-alpha-D-ribose 1-diphosphate (R01049, EC 2.7.6.1). Catalysed by ribose-phosphate pyrophosphokinase: 104268773, 104276622.
L-2-Aminoadipate 6-semialdehyde <=> L-2-Aminoadipate. L-2-Aminoadipate 6-semialdehyde + NAD+ + H2O <=> L-2-Aminoadipate + NADH + H+ (R03102, EC 1.2.1.31). Catalysed by aldehyde dehydrogenase family 7 member A1: ALDH7A1.
L-2-Aminoadipate 6-semialdehyde <=> L-2-Aminoadipate. L-2-Aminoadipate 6-semialdehyde + NADP+ + H2O <=> L-2-Aminoadipate + NADPH + H+ (R03103, EC 1.2.1.31). Catalysed by aldehyde dehydrogenase family 7 member A1: ALDH7A1.
L-Serine <=> 5,10-Methylenetetrahydromethanopterin. L-Serine + 5,6,7,8-Tetrahydromethanopterin <=> 5,10-Methylenetetrahydromethanopterin + Glycine + H2O (R09099, EC 2.1.2.1). Catalysed by glycine hydroxymethyltransferase: SHMT1.
2-Phospho-D-glycerate <=> 3-Phospho-D-glycerate (R01518, EC 5.4.2.11). Catalysed by 2,3-bisphosphoglycerate-dependent phosphoglycerate mutase: PGAM1 (104278376); bisphosphoglycerate/phosphoglycerate mutase: BPGM (104272414).
alpha-D-Glucose 6-phosphate <=> beta-D-Fructose 6-phosphate (R02740, EC 5.3.1.9). Catalysed by glucose-6-phosphate isomerase: GPI.
Homogentisate <=> 4-Maleylacetoacetate. Homogentisate + Oxygen <=> 4-Maleylacetoacetate (R02519, EC 1.13.11.5). Catalysed by homogentisate 1,2-dioxygenase: HGD (104272495).
4-Maleylacetoacetate <=> 4-Fumarylacetoacetate (R03181, EC 5.2.1.2). Catalysed by maleylacetoacetate isomerase: GSTZ1 (104273316).
3-Fumarylpyruvate <=> Fumarate + Pyruvate. 3-Fumarylpyruvate + H2O <=> Fumarate + Pyruvate (R01085, EC 3.7.1.5). Catalysed by acylpyruvate hydrolase: FAHD1 (104281194).
Gentisate aldehyde <=> 2,5-Dihydroxybenzoate. 2,5-Dihydroxybenzoate + Hydrogen peroxide <=> Gentisate aldehyde + Oxygen + H2O (R02657, EC 1.2.3.1). Catalysed by aldehyde oxidase: 104275859.
S-(Hydroxymethyl)glutathione <=> S-Formylglutathione. S-(Hydroxymethyl)glutathione + NAD+ <=> S-Formylglutathione + NADH + H+ (R06983, EC 1.1.1.284). Catalysed by S-(hydroxymethyl)glutathione dehydrogenase / alcohol dehydrogenase: 104273921.
S-Formylglutathione <=> Formate. S-Formylglutathione + H2O <=> Formate + Glutathione (R00527, EC 3.1.2.12). Catalysed by S-formylglutathione hydrolase: ESD (104273715).
5-Methyltetrahydrofolate <=> 5,10-Methylenetetrahydrofolate. 5-Methyltetrahydrofolate + NADP+ <=> 5,10-Methylenetetrahydrofolate + NADPH + H+ (R01224, EC 1.5.1.53). Catalysed by methylenetetrahydrofolate reductase (NADPH): MTHFR (104269937).
D-Gluconic acid <=> 6-Phospho-D-gluconate. ATP + D-Gluconic acid <=> ADP + 6-Phospho-D-gluconate (R01737, EC 2.7.1.12). Catalysed by gluconokinase: IDNK (104270194).
Xanthine <=> Urate. Xanthine + NAD+ + H2O <=> Urate + NADH + H+ (R02103, EC 1.17.1.4). Catalysed by xanthine dehydrogenase/oxidase: XDH (104279833).
Urate <=> 5-Hydroxyisourate. Urate + Oxygen + H2O <=> 5-Hydroxyisourate + Hydrogen peroxide (R02106, EC 1.7.3.3). Catalysed by urate oxidase: 104281460.
Ammonia <=> L-Glutamine. ATP + L-Glutamate + Ammonia <=> ADP + Orthophosphate + L-Glutamine (R00253, EC 6.3.1.2). Catalysed by glutamine synthetase: 104276664, 104277046.
1,3,7-Trimethyluric acid <=> 3,6,8-Trimethylallantoin. 1,3,7-Trimethyluric acid + Oxygen + 2 H2O <=> 3,6,8-Trimethylallantoin + CO2 + Hydrogen peroxide (R07981, EC 1.7.3.3). Catalysed by urate oxidase: 104281460.
3'-Phosphoadenylyl sulfate <=> Adenylyl sulfate. 3'-Phosphoadenylyl sulfate + H2O <=> Adenylyl sulfate + Orthophosphate (R00508, EC 3.1.3.7). Catalysed by 3'(2'), 5'-bisphosphate nucleotidase: BPNT1 (104279278); Golgi-resident PAP phosphatase: BPNT2 (104268851).
Hydrogen sulfide <=> S-Sulfanylglutathione. Hydrogen sulfide + Glutathione + Quinone <=> S-Sulfanylglutathione + Hydroquinone (R11929, EC 1.8.5.8). Catalysed by eukaryotic sulfide quinone oxidoreductase: SQOR (104279340).
Methanethiol <=> Hydrogen sulfide. Methanethiol + Oxygen + H2O <=> Hydrogen sulfide + Formaldehyde + Hydrogen peroxide (R01851, EC 1.8.3.4). Catalysed by methanethiol oxidase: 104273090, SELENBP1 (104275017).
Thiosulfate <=> Sulfite. Thiosulfate + Cyanide ion <=> Sulfite + Thiocyanate (R01931, EC 2.8.1.1). Catalysed by thiosulfate/3-mercaptopyruvate sulfurtransferase: MPST (104277118).
Carbamoyl phosphate <=> Ammonia + CO2. 2 ATP + Ammonia + CO2 + H2O <=> 2 ADP + Orthophosphate + Carbamoyl phosphate (R00149, EC 6.3.4.16). Catalysed by carbamoyl-phosphate synthase (ammonia): CPS1 (104278583).
D-Glucose 1-phosphate <=> UDP-glucose. UTP + D-Glucose 1-phosphate <=> Diphosphate + UDP-glucose (R00289, EC 2.7.7.9). Catalysed by UTP--glucose-1-phosphate uridylyltransferase: UGP2 (104280075).
UDP-glucose <=> UDP-glucuronate. UDP-glucose + H2O + 2 NAD+ <=> UDP-glucuronate + 2 NADH + 2 H+ (R00286, EC 1.1.1.22). Catalysed by UDPglucose 6-dehydrogenase: UGDH (104274295).
O-Phospho-L-serine <=> L-Serine. O-Phospho-L-serine + H2O <=> L-Serine + Orthophosphate (R00582, EC 3.1.3.3). Catalysed by phosphoserine phosphatase: PSPH (104269416).
Ethanol <=> Acetaldehyde. Ethanol + NADP+ <=> Acetaldehyde + NADPH + H+ (R00746, EC 1.1.1.2). Catalysed by alcohol dehydrogenase (NADP+): AKR1A1 (104280737).
Ethanol <=> Acetaldehyde. Ethanol + NAD+ <=> Acetaldehyde + NADH + H+ (R00754, EC 1.1.1.1). Catalysed by S-(hydroxymethyl)glutathione dehydrogenase / alcohol dehydrogenase: 104273921.
D-Fructose 1-phosphate <=> Glycerone phosphate. D-Fructose 1-phosphate <=> Glycerone phosphate + D-Glyceraldehyde (R02568, EC 4.1.2.13). Catalysed by fructose-bisphosphate aldolase, class I: ALDOB.
alpha-D-Glucose <=> beta-D-Glucose (R01602, EC 5.1.3.3). Catalysed by aldose 1-epimerase: GALM (104270613).
D-Glucono-1,5-lactone <=> D-Gluconic acid. D-Glucono-1,5-lactone + H2O <=> D-Gluconic acid (R01519, EC 3.1.1.17). Catalysed by gluconolactonase: 104273943, 104273944.
beta-D-Glucose <=> beta-D-Glucose 6-phosphate. ATP + beta-D-Glucose <=> ADP + beta-D-Glucose 6-phosphate (R01600, EC 2.7.1.1). Catalysed by hexokinase: HK1 (104272019), HKDC1 (104280046), 104281200.
beta-D-Glucose <=> beta-D-Glucose 6-phosphate. beta-D-Glucose + ADP <=> beta-D-Glucose 6-phosphate + AMP (R09086, EC 2.7.1.147). Catalysed by ADP-dependent glucokinase: ADPGK (104270064).
alpha-D-Glucose <=> alpha-D-Glucose 6-phosphate. ATP + alpha-D-Glucose <=> ADP + alpha-D-Glucose 6-phosphate (R01786, EC 2.7.1.1). Catalysed by hexokinase: HK1, HKDC1, 104281200.
alpha-D-Glucose <=> alpha-D-Glucose 6-phosphate. alpha-D-Glucose + ADP <=> alpha-D-Glucose 6-phosphate + AMP (R09085, EC 2.7.1.147). Catalysed by ADP-dependent glucokinase: ADPGK.
D-Glucose 1-phosphate <=> alpha-D-Glucose 6-phosphate (R00959, EC 5.4.2.2). Catalysed by phosphoglucomutase: PGM1 (104280224); phosphoglucomutase / phosphopentomutase: PGM2 (104268001).
Pyridoxal <=> 4-Pyridoxate. Pyridoxal + Oxygen + H2O <=> 4-Pyridoxate + Hydrogen peroxide (R01709, EC 1.2.3.1). Catalysed by aldehyde oxidase: 104275859.
(S)-Lactate <=> Pyruvate. (S)-Lactate + NAD+ <=> Pyruvate + NADH + H+ (R00703, EC 1.1.1.27). Catalysed by L-lactate dehydrogenase: LDHB (104268467), 104270771.
epsilon-Caprolactone <=> 6-Hydroxyhexanoic acid. epsilon-Caprolactone + H2O <=> 6-Hydroxyhexanoic acid (R03751, EC 3.1.1.17). Catalysed by gluconolactonase: 104273943, 104273944.
6-Hydroxyhexanoic acid <=> Adipate semialdehyde. 6-Hydroxyhexanoic acid + NADP+ <=> Adipate semialdehyde + NADPH + H+ (R05231, EC 1.1.1.2). Catalysed by alcohol dehydrogenase (NADP+): AKR1A1.
3-Hydroxy-3-(4-methylpent-3-en-1-yl)glutaryl-CoA <=> 7-Methyl-3-oxo-6-octenoyl-CoA. 3-Hydroxy-3-(4-methylpent-3-en-1-yl)glutaryl-CoA <=> 7-Methyl-3-oxo-6-octenoyl-CoA + Acetate (R08090, EC 4.1.3.4). Catalysed by hydroxymethylglutaryl-CoA lyase: HMGCL (104267356), 104274681.
3-Hydroxy-5-methylhex-4-enoyl-CoA <=> 5-Methyl-3-oxo-4-hexenoyl-CoA. 3-Hydroxy-5-methylhex-4-enoyl-CoA + NAD+ <=> 5-Methyl-3-oxo-4-hexenoyl-CoA + NADH + H+ (R08094, EC 1.1.1.35). Catalysed by 3-hydroxyacyl-CoA dehydrogenase: HADH.
O-Phospho-L-serine <=> 3-Phosphonooxypyruvate. O-Phospho-L-serine + 2-Oxoglutarate <=> 3-Phosphonooxypyruvate + L-Glutamate (R04173, EC 2.6.1.52). Catalysed by phosphoserine aminotransferase: PSAT1 (104268499).
Protoanemonin <=> cis-Acetylacrylate. Protoanemonin + H2O <=> cis-Acetylacrylate (R05510, EC 3.1.1.45). Catalysed by carboxymethylenebutenolidase: CMBL (104280445), 104280446.
cis-4-Carboxymethylenebut-2-en-4-olide <=> 2-Maleylacetate. cis-4-Carboxymethylenebut-2-en-4-olide + H2O <=> 2-Maleylacetate (R03893, EC 3.1.1.45). Catalysed by carboxymethylenebutenolidase: CMBL, 104280446.
Chloroacetaldehyde <=> Chloroacetic acid. Chloroacetaldehyde + NAD+ + H2O <=> Chloroacetic acid + NADH + H+ (R05286, EC 1.2.1.3). Catalysed by aldehyde dehydrogenase (NAD+): ALDH2, ALDH3A2.
trans-3-Chloro-2-propene-1-ol <=> trans-3-Chloroallyl aldehyde. trans-3-Chloro-2-propene-1-ol + NAD+ <=> trans-3-Chloroallyl aldehyde + NADH + H+ (R05233, EC 1.1.1.1). Catalysed by S-(hydroxymethyl)glutathione dehydrogenase / alcohol dehydrogenase: 104273921.
trans-3-Chloroallyl aldehyde <=> trans-3-Chloroacrylic acid. trans-3-Chloroallyl aldehyde + H2O <=> trans-3-Chloroacrylic acid + 2 H+ (R05237, EC 1.2.1.3). Catalysed by aldehyde dehydrogenase (NAD+): ALDH2, ALDH3A2.
cis-3-Chloro-2-propene-1-ol <=> cis-3-Chloroallyl aldehyde. cis-3-Chloro-2-propene-1-ol + NAD+ <=> cis-3-Chloroallyl aldehyde + NADH + H+ (R05234, EC 1.1.1.1). Catalysed by S-(hydroxymethyl)glutathione dehydrogenase / alcohol dehydrogenase: 104273921.
cis-3-Chloroallyl aldehyde <=> cis-3-Chloroacrylic acid. cis-3-Chloroallyl aldehyde + H2O <=> cis-3-Chloroacrylic acid + 2 H+ (R05238, EC 1.2.1.3). Catalysed by aldehyde dehydrogenase (NAD+): ALDH2, ALDH3A2.
Phenylacetaldehyde <=> Phenylacetic acid. Phenylacetaldehyde + NAD+ + H2O <=> Phenylacetic acid + NADH + H+ (R02536, EC 1.2.1.5). Catalysed by aldehyde dehydrogenase (NAD(P)+): 104272340.
Phenylacetaldehyde <=> Phenylacetic acid. Phenylacetaldehyde + NADP+ + H2O <=> Phenylacetic acid + NADPH + H+ (R02537, EC 1.2.1.5). Catalysed by aldehyde dehydrogenase (NAD(P)+): 104272340.
cis-2-Chloro-4-carboxymethylenebut-2-en-1,4-olide <=> 2-Chloromaleylacetate. cis-2-Chloro-4-carboxymethylenebut-2-en-1,4-olide + H2O <=> 2-Chloromaleylacetate (R05511, EC 3.1.1.45). Catalysed by carboxymethylenebutenolidase: CMBL, 104280446.
trans-4-Carboxymethylenebut-2-en-4-olide <=> 2-Maleylacetate. trans-4-Carboxymethylenebut-2-en-4-olide + H2O <=> 2-Maleylacetate (R06838, EC 3.1.1.45). Catalysed by carboxymethylenebutenolidase: CMBL, 104280446.
2,5-Dichloro-carboxymethylenebut-2-en-4-olide <=> 2,5-Dichloro-4-oxohex-2-enedioate. 2,5-Dichloro-carboxymethylenebut-2-en-4-olide + H2O <=> 2,5-Dichloro-4-oxohex-2-enedioate (R06835, EC 3.1.1.45). Catalysed by carboxymethylenebutenolidase: CMBL, 104280446.
1-Hydroxymethylnaphthalene <=> 1-Naphthaldehyde. 1-Hydroxymethylnaphthalene + NAD+ <=> 1-Naphthaldehyde + NADH + H+ (R06917, EC 1.1.1.1). Catalysed by S-(hydroxymethyl)glutathione dehydrogenase / alcohol dehydrogenase: 104273921.
(2-Naphthyl)methanol <=> 2-Naphthaldehyde. (2-Naphthyl)methanol + NAD+ <=> 2-Naphthaldehyde + NADH + H+ (R06927, EC 1.1.1.1). Catalysed by S-(hydroxymethyl)glutathione dehydrogenase / alcohol dehydrogenase: 104273921.
2,4-Diamino-6-nitrotoluene <=> 4-Acetamido-2-amino-6-nitrotoluene. 2,4-Diamino-6-nitrotoluene + Acetyl-CoA <=> 4-Acetamido-2-amino-6-nitrotoluene + CoA (R08036, EC 2.3.1.5). Catalysed by arylamine N-acetyltransferase: 104271546, 104271553, 104271560.
Citronellyl-CoA <=> Geranoyl-CoA. Citronellyl-CoA + Acceptor <=> Geranoyl-CoA + Reduced acceptor (R08089, EC 1.3.99.-). Catalysed by citronellyl-CoA dehydrogenase: 104269967.
5-Fluoromuconolactone <=> 2-Maleylacetate. 5-Fluoromuconolactone + H2O <=> 2-Maleylacetate + Hydrofluoric acid (R08120, EC 3.1.1.45). Catalysed by carboxymethylenebutenolidase: CMBL, 104280446.
4-Fluoromuconolactone <=> 2-Maleylacetate. 4-Fluoromuconolactone + H2O <=> 2-Maleylacetate + Hydrofluoric acid (R08121, EC 3.1.1.45). Catalysed by carboxymethylenebutenolidase: CMBL, 104280446.
L-Fuconate <=> 2-Dehydro-3-deoxy-L-fuconate. L-Fuconate <=> 2-Dehydro-3-deoxy-L-fuconate + H2O (R03688, EC 4.2.1.68). Catalysed by L-fuconate dehydratase: ENOSF1 (104274496).
2,3,5-Trichlorodienelactone <=> 2,3,5-Trichloromaleylacetate. 2,3,5-Trichlorodienelactone + H2O <=> 2,3,5-Trichloromaleylacetate (R09136, EC 3.1.1.45). Catalysed by carboxymethylenebutenolidase: CMBL, 104280446.
3-Chloro-2-methyldienelactone <=> 3-Chloro-2-methylmaleylacetate. 3-Chloro-2-methyldienelactone + H2O <=> 3-Chloro-2-methylmaleylacetate (R09220, EC 3.1.1.45). Catalysed by carboxymethylenebutenolidase: CMBL, 104280446.
2-Chloro-5-methyl-cis-dienelactone <=> 2-Chloro-5-methylmaleylacetate. 2-Chloro-5-methyl-cis-dienelactone + H2O <=> 2-Chloro-5-methylmaleylacetate (R09222, EC 3.1.1.45). Catalysed by carboxymethylenebutenolidase: CMBL, 104280446.

[Other genes on the map]
PDHX (104277220): dihydrolipoamide dehydrogenase-binding protein of pyruvate dehydrogenase complex [K13997]

The pathway described above: Microbial metabolism in diverse environments - Apaloderma vittatum (bar-tailed trogon)
KEGG pathway avit01120
Class: Pathway map

[Modules complete in this genome]
Pentose phosphate pathway (Pentose phosphate cycle) (M00004)
Pentose phosphate pathway, oxidative phase, glucose-6P => ribulose-5P (M00006)
Pentose phosphate pathway, non-oxidative phase, fructose-6P => ribose-5P (M00007)
